One subsystem of 574093.3 (emmamglass/PATHGENN), a genome-scale metabolic model of Streptococcus pneumoniae AP200: 10 reactions and 14 genes.
The model file names no subsystems; reactions are grouped by the subsystem or pathway that their identifiers have in BiGG, VMH, KEGG or MetaCyc, so a group may be only a fragment of its pathway.
Identifiers like fpa:FPR_29210 are KEGG genes, often of other species, which seem to stand in for this genome's matching genes.

- Cobalt-precorrin 5B + S-Adenosyl-L-methionine <-> Cobalt-precorrin 6 + S-Adenosyl-homocysteine + H+ in the cytosol. S-Adenosyl-L-Methionine:Cobalt-Precorrin-5B (C1)-Methyltransferase (EC 2.1.1.195), encoded by fpa:FPR_29210 or fpra:CG447_11805 or fpr:FP2_02770 or pth:PTH_0951.
- 2 S-Adenosyl-L-methionine + UroporphyrinogenIII <-> Precorrin 2 + 2 S-Adenosyl-homocysteine + H+ in the cytosol. Uroporphyrinogen Methyltransferase (EC 2.1.1.107), encoded by tvu:AB849_013105.
- Co2+ + Sirohydrochlorin <-> Cobalt-precorrin 2 + 2 H+ in the cytosol. Anaerobic Cobalt Chelatase (EC 4.99.1.3), encoded by kal:KALB_1452 or lgo:JCM16774_2166.
- Hydroxymethylbilane <-> UroporphyrinogenIII + H2O in the cytosol. Hydroxymethylbilane hydro-lyase(cyclizing) (EC 4.2.1.75), encoded by tvu:AB849_013105.
- CoproporphyrinogenIII + 2 S-Adenosyl-L-methionine <-> ProtoporphyrinogenIX + 2 5'-Deoxyadenosine + 2 CO2 + 2 L-Methionine in the cytosol. Coproporphyrinogen-Iii:S-Adenosyl-L-Methionine Oxidoreductase(Decarboxylating) (EC 1.3.98.3, 1.3.99.22), encoded by bwh:A9C19_05950.
- 3 O2 + 2 ProtoporphyrinogenIX <-> 6 H2O + 2 Protoporphyrin in the cytosol. Protoporphyrinogen-IX:oxygen oxidoreductase (EC 1.3.3.4), no gene assigned.
- Protoporphyrin + Fe2+ <-> Heme + 2 H+ in the cytosol. FCLT (EC 4.99.1.1), encoded by sni:INV104_08740.
- Dimethylbenzimidazole + Nicotinate ribonucleotide <-> H+ + Niacin + alpha-Ribazole 5'-phosphate in the cytosol. CobT (EC 2.4.2.21), encoded by bpl:BURPS1106A_1037 or bpsa:BBU_1201.
- alpha-Ribazole 5'-phosphate + H2O -> alpha-Ribazole + Phosphate in the cytosol. alpha-ribazole 5-phosphate phosphatase (EC 3.1.3.73), encoded by thep:DYI95_010310 or bpro:PMF13cell1_03450.
- Adenosyl cobyrinate diamide + 4 H2O + 4 ATP + 4 L-Glutamine <-> Adenosylcobyric acid + 4 ADP + 4 Phosphate + 4 L-Glutamate + 4 H+ in the cytosol. adenosylcobyric acid synthase (glutamine-hydrolysing) (EC 6.3.5.10), encoded by cbb:CLD_3646.

Subsystem: Porphyrin and chlorophyll metabolism